One subsystem of Lactobacillus salivarius strain An63 (Tjmoutinho/Lactobacillus), a genome-scale metabolic model of Ligilactobacillus salivarius: 4 reactions and 4 genes.
The model file names no subsystems; reactions are grouped by the subsystem or pathway that their identifiers have in BiGG, VMH, KEGG or MetaCyc, so a group may be only a fragment of its pathway.

1. L-cysteinylglycine dipeptidase, EC 3.4.11.1, 3.4.11.2, 3.4.11.23
   H2O + Cys-Gly <-> Glycine + L-Cysteine  (cytosol)
   Genes: 1624__SBML_DOTLSBML_DOT__peg_._377 or 1624__SBML_DOTLSBML_DOT__peg_._1554

2. L-Glutamate:L-cysteine gamma-ligase (ADP-forming), EC 6.3.2.2
   ATP + L-Glutamate + L-Cysteine -> ADP + Phosphate + H+ + gamma-Glutamylcysteine  (cytosol)
   Genes: 1624__SBML_DOTLSBML_DOT__peg_._915

3. glutathione gamma-glutamylaminopeptidase, EC 2.3.2.2, 3.4.19.13
   L-Glutamate + Cys-Gly -> H2O + GSH  (cytosol)

4. Thiosulfate:thiol sulfurtransferase, EC 2.8.1.3
   2 GSH + H2S2O3 <-> H+ + Sulfite + Oxidized glutathione + H2S  (cytosol)
   Genes: 1624__SBML_DOTLSBML_DOT__peg_._47

Genes: 1624__SBML_DOTLSBML_DOT__peg_._915, 1624__SBML_DOTLSBML_DOT__peg_._377, 1624__SBML_DOTLSBML_DOT__peg_._1554, 1624__SBML_DOTLSBML_DOT__peg_._47

Subsystem: Glutathione metabolism